One subsystem of HS (PaulineGHG/aucomana), a genome-scale metabolic model of an organism or community that the file does not name: 4 reactions and 9 genes.

1. 3-hydroxypropionate dehydrogenase (NADP+)
   3-oxopropanoate + NADPH + H+ → 3-hydroxypropanoate + NADP+  (cytosol)
   Genes: EcHS_A1123

2. carbonic anhydrase
   hydrogencarbonate + H+ ⇌ CO2 + H2O  (cytosol)
   Genes: (EcHS_A0404) or (EcHS_A0130) or (EcHS_A0039) or (EcHS_A1311)

3. acetyl-CoA carboxylase, biotin carboxylase
   a [biotin carboxyl-carrier-protein dimer]-N6-biotinyl-L-lysine + hydrogencarbonate + ATP → phosphate + a [carboxyl-carrier protein dimer]-N6-carboxybiotinyl-L-lysine + ADP + H+  (cytosol)
   Genes: EcHS_A3448

4. acetyl-CoA carboxylase, carboxyl transferase, beta subunit
   acetyl-CoA + a [carboxyl-carrier protein dimer]-N6-carboxybiotinyl-L-lysine → malonyl-CoA + a [biotin carboxyl-carrier-protein dimer]-N6-biotinyl-L-lysine  (cytosol)
   Genes: (EcHS_A2470) or (EcHS_A2467) or (EcHS_A0187) or (EcHS_A3448)

Genes: EcHS_A3448, EcHS_A1123, EcHS_A2470, EcHS_A2467, EcHS_A0187, EcHS_A0404, EcHS_A0130, EcHS_A0039, EcHS_A1311

Subsystem: glyoxylate assimilation